One subsystem of bin_51_operams (gzampieri/coco_paper), a genome-scale metabolic model of an organism or community that the file does not name: 8 reactions and 13 genes.
The model file names no subsystems; reactions are grouped by the subsystem or pathway that their identifiers have in BiGG, VMH, KEGG or MetaCyc, so a group may be only a fragment of its pathway.

1. Acetaldehyde dehydrogenase (acetylating), EC 1.2.1.10
   Acetaldehyde + CoA + NAD+ <=> Acetyl-CoA + H+ + NADH  (cytosol)
   Genes: bin_51_operams__4_30 or bin_51_operams__4_38

2. Phosphotransacetylase, EC 2.3.1.8
   Acetyl-CoA + Phosphate <=> Acetyl phosphate + CoA  (cytosol)

3. Acetate kinase, EC 2.7.2.15
   Acetate + ATP <=> Acetyl phosphate + ADP  (cytosol)
   Genes: bin_51_operams__18_1 or bin_51_operams__6_84

4. Aldose reductase (acetol)
   Acetol + H+ + NADPH => (S)-Propane-1,2-diol + NADP+  (cytosol)

5. D-lactate dehydrogenase, EC 1.1.1.28
   D-Lactate + NAD+ <=> H+ + NADH + Pyruvate  (cytosol)

6. Pyruvate formate lyase, EC 2.3.1.54
   CoA + Pyruvate => Acetyl-CoA + Formate  (cytosol)
   Genes: bin_51_operams__4_144 or bin_51_operams__4_145 or (bin_51_operams__18_16 and bin_51_operams__18_17) or (bin_51_operams__4_144 and bin_51_operams__4_145)

7. Sodium transport out via ABC system, EC 3.6.3.15, 3.6.3.7
   ATP [cytosol] + H2O [cytosol] + Sodium [cytosol] => ADP [cytosol] + H+ [cytosol] + Phosphate [cytosol] + Sodium [extracellular space]
   Genes: bin_51_operams__1_74

8. Oxaloacetate decarboxylase, EC 4.1.1.3
   H+ + Oxaloacetate => CO2 + Pyruvate  (cytosol)
   Genes: bin_51_operams__1_230 or bin_51_operams__5_79 or (bin_51_operams__4_138 and bin_51_operams__5_79) or (bin_51_operams__5_79 and bin_51_operams__8_61)

Subsystem: Pyruvate metabolism